# Fatty Acid Biosynthesis (SMP0448791)

Organism: Escherichia coli APEC O1
Category: Metabolite Pathway / Metabolic

## Summary
The fatty acid biosynthesis starts from acetyl-CoA reacting either with a holo-[acp] through a 3-oxoacyl-[acp] synthase 3 resulting in an acetyl-[acp] or react with hydrogen carbonate through an ATP driven acetyl-CoA carboxylase resulting in a malonyl-CoA. Malonyl-CoA reacts with a holo-acp] through a malonyl-CoA-ACP transacylase resulting in a malonyl-[acp]. This compound can react with a KASI protein resulting in an acetyl-[acp]. A malonyl-[acp] can also react with an acetyl-[acp] through KASI and KASII or with acetyl-CoA through a beta-ketoacyl-ACP synthase to produce an acetoacetyl-[acp]. An acetoacetyl-[acp] is also known as a 3-oxoacyl-[acp]. A 3-oxoacyl-[acp] is reduced through a NDPH mediated 3-oxoacyl-[acp] reductase resulting in a (3R)-3-hydroxyacyl-[acp] (R3 hydroxydecanoyl-[acp]) which can either join the fatty acid metabolism, be dehydrated by an 3R-hydroxymyristoyl-[acp] dehydratase to produce a trans-2-enoyl-[acp] or be dehydrated by a hydroxydecanoyl-[acp] to produce a trans-delta2 decenoyl-[acp]. Trans-2-enoyl-[acp] is reduced by a NADH driven enoyl-[acp] reductase resulting in a 2,3,4-saturated fatty acyl-[acp]. This product then reacts with malonyl-[acp] through KASI and KASII resulting in a holo-acyl carrier protein and a 3- oxoacyl-[acp]. Trans-delta2 decenoyl-[acp] reacts with a 3-hydroxydecanoyl-[acp] dehydrase producing a cis-delta 3-decenoyl-ACP. This product then reacts with KASI to produce a 3-oxo-cis-delta5-dodecenoyl-[acp], which in turn is reduced by a NADPH driven 3-oxoacyl-[acp] resulting in a 3R-hydroxy cis delta5-dodecenoyl-acp. This product is dehydrated by a (3R)-hydroxymyristoyl-[acp] dehydratase resulting in a trans-delta 3- cis-delta 5-dodecenoyl-[acp] which in turn is reduced by a NADH driven enoyl-[acp] reductase resulting in a cis-delta5-dodecenoyl-acp which becomes a metabolite of fatty acid metabolism

## References
PMID 1355089, PMID 9339543, PMID 9278503, PMID 3040739, PMID 3040734, PMID 9205837, PMID 1682920, PMID 1370469, PMID 2660106, PMID 2575489, PMID 1339356, PMID 1314802, PMID 7700236, PMID 3076376, PMID 7768872, PMID 3549687, PMID 9013860, PMID 3277952